A KEGG organism pathway
Organism: Haloferax volcanii wsp1 (Prokaryotes > Archaea > Methanobacteriota > Haloferax)
Genes are placed on KEGG's reference pathway by orthology. The organism may not use every step.

## Reaction sequence 1 (genes listed for only part of it)
1) Glycine + NAD+ => ADP-5-ethyl-4-methylthiazole-2-carboxylate. NAD+ + Glycine + Hydrogen sulfide <=> Nicotinamide + ADP-5-ethyl-4-methylthiazole-2-carboxylate + 3 H2O (R12026, EC 2.4.2.59). Catalysed by sulfide-dependent adenosine diphosphate thiazole synthase: G3A49_03390.
2) ADP-5-ethyl-4-methylthiazole-2-carboxylate => 2-(2-Carboxy-4-methylthiazol-5-yl)ethyl phosphate. Reaction R10711. No gene is listed for this step.
3) New starting compound: Aminoimidazole ribotide => 4-Amino-2-methyl-5-(phosphooxymethyl)pyrimidine. Aminoimidazole ribotide + S-Adenosyl-L-methionine <=> 4-Amino-2-methyl-5-(phosphooxymethyl)pyrimidine + 5'-Deoxyadenosine + L-Methionine + Formate + CO (R03472, EC 4.1.99.17). Catalysed by phosphomethylpyrimidine synthase: thiC (G3A49_14215).
4) 4-Amino-2-methyl-5-(phosphooxymethyl)pyrimidine => 4-Amino-5-hydroxymethyl-2-methylpyrimidine diphosphate. ATP + 4-Amino-2-methyl-5-(phosphooxymethyl)pyrimidine <=> ADP + 4-Amino-5-hydroxymethyl-2-methylpyrimidine diphosphate (R04509, EC 2.7.4.7). Catalysed by hydroxymethylpyrimidine/phosphomethylpyrimidine kinase: thiD (G3A49_17035).
5) 4-Amino-5-hydroxymethyl-2-methylpyrimidine diphosphate + 2-(2-Carboxy-4-methylthiazol-5-yl)ethyl phosphate => Thiamin monophosphate. 4-Amino-5-hydroxymethyl-2-methylpyrimidine diphosphate + 2-(2-Carboxy-4-methylthiazol-5-yl)ethyl phosphate <=> Thiamin monophosphate + Diphosphate + CO2 (R10712, EC 2.5.1.3). Catalysed by thiamine-phosphate pyrophosphorylase: thiE (G3A49_17045).
6) Thiamin monophosphate => Thiamin diphosphate. ATP + Thiamin monophosphate <=> ADP + Thiamin diphosphate (R00617, EC 2.7.4.16). Catalysed by thiamine-monophosphate kinase: thiL (G3A49_12305).

## Reaction sequence 2
1) 5-(2-Hydroxyethyl)-4-methylthiazole => 4-Methyl-5-(2-phosphooxyethyl)thiazole. ATP + 5-(2-Hydroxyethyl)-4-methylthiazole <=> ADP + 4-Methyl-5-(2-phosphooxyethyl)thiazole (R04448, EC 2.7.1.50). Catalysed by hydroxyethylthiazole kinase: thiM (G3A49_17040).
2) New starting compound: 4-Amino-5-hydroxymethyl-2-methylpyrimidine => 4-Amino-2-methyl-5-(phosphooxymethyl)pyrimidine. ATP + 4-Amino-5-hydroxymethyl-2-methylpyrimidine <=> ADP + 4-Amino-2-methyl-5-(phosphooxymethyl)pyrimidine (R03471, EC 2.7.1.49). Catalysed by hydroxymethylpyrimidine/phosphomethylpyrimidine kinase: thiD.
3) 4-Amino-2-methyl-5-(phosphooxymethyl)pyrimidine => 4-Amino-5-hydroxymethyl-2-methylpyrimidine diphosphate. Reaction R04509 (thiD), as in step 4 of reaction sequence 1.
4) 4-Amino-5-hydroxymethyl-2-methylpyrimidine diphosphate + 4-Methyl-5-(2-phosphooxyethyl)thiazole => Thiamin monophosphate. 4-Amino-5-hydroxymethyl-2-methylpyrimidine diphosphate + 4-Methyl-5-(2-phosphooxyethyl)thiazole <=> Diphosphate + Thiamin monophosphate (R03223, EC 2.5.1.3). Catalysed by thiamine-phosphate pyrophosphorylase: thiE.

## Further reactions
  Adenylyl-[sulfur-carrier protein] => Thiocarboxy-[sulfur-carrier protein]. [Enzyme]-S-sulfanylcysteine + Adenylyl-[sulfur-carrier protein] + Reduced acceptor <=> AMP + Thiocarboxy-[sulfur-carrier protein] + [Enzyme]-cysteine + Acceptor (R07461, EC 2.8.1.4). Catalysed by tRNA uracil 4-sulfurtransferase: thiI (G3A49_11360).
  Thiamin diphosphate => Thiamin triphosphate. Thiamin diphosphate + ADP <=> Thiamin triphosphate + AMP (R11319, EC 2.7.4.3). Catalysed by adenylate kinase: G3A49_15895.
  Thiamine => 4-Amino-5-hydroxymethyl-2-methylpyrimidine + 5-(2-Hydroxyethyl)-4-methylthiazole. Thiamine + H2O <=> 4-Amino-5-hydroxymethyl-2-methylpyrimidine + 5-(2-Hydroxyethyl)-4-methylthiazole + H+ (R02133, EC 3.5.99.2). Catalysed by thiaminase (transcriptional activator TenA): tenA (G3A49_07180), G3A49_07185.
  4-Amino-5-aminomethyl-2-methylpyrimidine => 4-Amino-5-hydroxymethyl-2-methylpyrimidine. 4-Amino-5-aminomethyl-2-methylpyrimidine + H2O <=> 4-Amino-5-hydroxymethyl-2-methylpyrimidine + Ammonia (R09993, EC 3.5.99.2). Catalysed by thiaminase (transcriptional activator TenA): tenA, G3A49_07185.

Name of this pathway: Thiamine metabolism - Haloferax volcanii wsp1
KEGG pathway hale00730
Class: Metabolism > Metabolism of cofactors and vitamins

## Modules complete in this genome
  Thiamine biosynthesis, archaea, AIR (+ NAD+) => TMP/TPP (M00896)
  Thiamine salvage pathway, HMP/HET => TMP (M00899)
